Biosynthesis of ansamycins in Clostridium difficile (strain R20291)
Subsystem of Path2Models BMID000000141894, a genome-scale metabolic model of Clostridium difficile (strain R20291). It holds 1 reaction and 4 genes.
The model assigns no subsystems; reactions are grouped by the KEGG pathway of their KEGG reaction, so a group may be only a fragment of its pathway. Arrows are two-way because the pipeline did not curate directions.

reaction | equation | compartment | EC | gene rule | PMID
MNXR60191_i: sedoheptulose-7-phosphate:D-glyceraldehyde-3-phosphate glycolaldehydetransferase | sedoheptulose 7-phosphate(2-) + 1-deoxy-1-imino-D-erythrose 4-phosphate <=> 3-amino-3-deoxy-D-fructose 6-phosphate + D-ribose 5-phosphate | intracellular | 2.2.1.-, 2.2.1.1 | CDR20291_2210 or CDR20291_2211 or CDR20291_3295 or CDR20291_3296 | -